One subsystem of Path2Models BMID000000141144, a genome-scale metabolic model of Pseudomonas fluorescens (strain Pf0-1): 15 reactions and 36 genes.
The model assigns no subsystems; reactions are grouped by the KEGG pathway of their KEGG reaction, so a group may be only a fragment of its pathway. Arrows are two-way because the pipeline did not curate directions.

1. O3-acetyl-L-serine:hydrogen-sulfide 2-amino-2-carboxyethyltransferase, EC 2.5.1.47, 2.5.1.49, 2.5.1.65, 4.2.99.8
   acetate + L-cysteine zwitterion <=> O-acetyl-L-serine zwitterion + hydrogen sulfide  (intracellular)
   Genes: Pfl01_1235 or Pfl01_1413 or Pfl01_4219 or MetaCyc_GJBD_1436_MONOMER or MetaCyc_GJBD_4279_MONOMER

2. acetyl-CoA:L-serine O-acetyltransferase, EC 2.3.1.30
   CoA + O-acetyl-L-serine zwitterion <=> acetyl-CoA(4-) + L-serine  (intracellular)
   Genes: Pfl01_0246 or Pfl01_4614 or MetaCyc_GJBD_252_MONOMER or MetaCyc_GJBD_4680_MONOMER

3. O4-succinyl-L-homoserine:hydrogen sulfide S-(3-amino-3-carboxypropyl)transferase, EC 2.5.1.-, 2.5.1.48, 4.2.99.9
   O-succinyl-L-homoserinate(1-) + hydrogen sulfide <=> homocysteine zwitterion + succinate(2-)  (intracellular)
   Genes: Pfl01_1903 or MetaCyc_GJBD_1937_MONOMER

4. Taurine, 2-oxoglutarate:O2 oxidoreductase (sulfite-forming), EC 1.14.11.17
   CO(2) + ammonioacetaldehyde + succinate(2-) + HSO(3)(-) <=> 2-oxoglutarate + taurine + dioxygen  (intracellular)
   Genes: Pfl01_0137 or Pfl01_0213 or Pfl01_0253 or Pfl01_2270 or MetaCyc_GJBD_219_MONOMER or MetaCyc_GJBD_259_MONOMER or MetaCyc_GJBD_2314_MONOMER

5. alkanesulfonate, reduced-FMN:oxygen oxidoreductase, EC 1.14.14.5
   2 H(+) + H2O + aldehyde + flavin mononucleotide + HSO(3)(-) <=> FMNH2 + dioxygen + an alkanesulfonate  (intracellular)
   Genes: MetaCyc_GJBD_5502_MONOMER

6. hydrogen-sulfide:NADP+ oxidoreductase, EC 1.8.1.2, 1.8.2.2
   3 H2O + 3 NADP(+) + hydrogen sulfide <=> 3 H(+) + 3 NADPH + HSO(3)(-)  (intracellular)
   Genes: Pfl01_0797 or Pfl01_2513 or Pfl01_3112

7. adenosine 3',5'-bisphosphate,sulfite:oxidized-thioredoxin oxidoreductase (3'-phosphoadenosine-5'-phosphosulfate -forming), EC 1.8.4.8
   H(+) + thioredoxin disulfide + adenosine 3',5'-bisphosphate + HSO(3)(-) <=> thioredoxin + 3'-phosphoadenosine-5'-phosphosulfate  (intracellular)
   Genes: Pfl01_1757 or MetaCyc_GJBD_1785_MONOMER

8. ATP:adenylylsulfate 3'-phosphotransferase, EC 2.7.1.25
   H(+) + 3'-phosphoadenosine-5'-phosphosulfate + ADP <=> adenosine 5'-phosphosulfate + ATP  (intracellular)
   Genes: Pfl01_0162 or Pfl01_0483 or Pfl01_0878 or Pfl01_5510 or Pfl01_0285 or MetaCyc_GJBD_168_MONOMER or MetaCyc_GJBD_491_MONOMER or MetaCyc_GJBD_896_MONOMER or MetaCyc_GJBD_5598_MONOMER

9. ATP:sulfate adenylyltransferase, EC 2.7.7.4
   H(+) + ATP + sulfate <=> diphosphate(3-) + adenosine 5'-phosphosulfate  (intracellular)
   Genes: Pfl01_0877 or Pfl01_0878 or MetaCyc_GJBD_895_MONOMER

10. 3'-Phospho-5'-adenylyl sulfate 3'-phosphohydrolase, EC 3.1.3.7
   H2O + 3'-phosphoadenosine-5'-phosphosulfate <=> adenosine 5'-phosphosulfate + phosphate  (intracellular)
   Genes: Pfl01_0285 or Pfl01_0162 or Pfl01_0483 or Pfl01_0878 or Pfl01_5510

11. ADP:sulfate adenylyltransferase, EC 2.7.7.5
   H(+) + sulfate + ADP <=> adenosine 5'-phosphosulfate + phosphate  (intracellular)
   Genes: Pfl01_0877 or Pfl01_0878

12. Adenylylsulfate sulfohydrolase, EC 3.6.2.1
   H2O + adenosine 5'-phosphosulfate <=> 2 H(+) + AMP + sulfate  (intracellular)
   Genes: Pfl01_0877 or Pfl01_0878

13. Hydrogen-sulfide:ferredoxin oxidoreductase, EC 1.8.7.1
   8 H(+) + 3 reduced ferredoxin + HSO(3)(-) <=> 3 oxidized ferredoxin + 3 H2O + hydrogen sulfide  (intracellular)
   Genes: Pfl01_0797 or Pfl01_2513 or Pfl01_3112

14. hydrogen-sulfide:acceptor oxidoreductase, EC 1.8.99.1
   3 H2O + hydrogen sulfide + an oxidized electron acceptor <=> 6 H(+) + AH2 + HSO(3)(-)  (intracellular)
   Genes: Pfl01_0797 or Pfl01_2513 or Pfl01_3112

15. thiosulfate:cyanide sulfurtranserase, EC 2.8.1.1
   H(+) + hydrogen cyanide + trioxidosulfanidosulfate(1-) <=> H(+) + isothiocyanic acid + HSO(3)(-)  (intracellular)
   Genes: MetaCyc_GJBD_5226_MONOMER

Subsystem: Sulfur metabolism